Path2Models BMID000000141721: Biosynthesis of ansamycins
Organism: Thermoanaerobacter sp. (strain X513)
1 reaction and 4 genes.
The model assigns no subsystems; reactions are grouped by the KEGG pathway of their KEGG reaction, so a group may be only a fragment of its pathway. Arrows are two-way because the pipeline did not curate directions.

1. sedoheptulose-7-phosphate:D-glyceraldehyde-3-phosphate glycolaldehydetransferase, EC 2.2.1.-, 2.2.1.1
   sedoheptulose 7-phosphate(2-) + 1-deoxy-1-imino-D-erythrose 4-phosphate ⇌ 3-amino-3-deoxy-D-fructose 6-phosphate + D-ribose 5-phosphate  (intracellular)
   Genes: Thet_1011 or Thet_1012 or Thet_1947 or Thet_1948